One subsystem of EMBL GEMs Clostridium lentocellum DSM 5427, a genome-scale metabolic model of Clostridium lentocellum DSM 5427: 95 reactions and 81 genes.
The model file names no subsystems; reactions are grouped by the subsystem or pathway that their identifiers have in BiGG, VMH, KEGG or MetaCyc, so a group may be only a fragment of its pathway.

1. Acyl-carrier protein synthase, EC 2.7.8.7
   Apoprotein + CoA => Acyl carrier protein + H+ + Adenosine 3',5'-bisphosphate  (cytosol)
   Genes: WP_013657998.1

2. 4-aminobenzoate synthase, EC 4.1.3.38
   4-amino-4-deoxychorismate => 4-Aminobenzoate + H+ + Pyruvate  (cytosol)
   Genes: WP_013657155.1

3. 1-deoxy-D-xylulose 5-phosphate synthase, EC 2.2.1.7
   Glyceraldehyde 3-phosphate + H+ + Pyruvate => CO2 + 1-deoxy-D-xylulose 5-phosphate  (cytosol)
   Genes: WP_013656771.1

4. 1-deoxy-D-xylulose reductoisomerase, EC 1.1.1.267
   1-deoxy-D-xylulose 5-phosphate + H+ + NADPH => 2-C-methyl-D-erythritol 4-phosphate + NADP+  (cytosol)
   Genes: WP_013657420.1

5. 2-C-methyl-D-erythritol 4-phosphate cytidylyltransferase, EC 2.7.7.60
   2-C-methyl-D-erythritol 4-phosphate + CTP + H+ => 4-(cytidine 5'-diphospho)-2-C-methyl-D-erythritol + Diphosphate  (cytosol)
   Genes: WP_013658306.1

6. 4-(cytidine 5'-diphospho)-2-C-methyl-D-erythritol kinase, EC 2.7.1.148
   4-(cytidine 5'-diphospho)-2-C-methyl-D-erythritol + ATP => 2-phospho-4-(cytidine 5'-diphospho)-2-C-methyl-D-erythritol + ADP + H+  (cytosol)
   Genes: WP_013659078.1

7. 2-C-methyl-D-erythritol 2,4-cyclodiphosphate synthase, EC 4.6.1.12
   2-phospho-4-(cytidine 5'-diphospho)-2-C-methyl-D-erythritol => 2-C-methyl-D-erythritol 2,4-cyclodiphosphate + CMP  (cytosol)
   Genes: WP_013657977.1

8. 2C-methyl-D-erythritol 2,4 cyclodiphosphate dehydratase
   2-C-methyl-D-erythritol 2,4-cyclodiphosphate + NADH => 1-hydroxy-2-methyl-2-(E)-butenyl 4-diphosphate + H2O + NAD+  (cytosol)
   Genes: WP_013657418.1 or WP_013659039.1

9. 1-hydroxy-2-methyl-2-(E)-butenyl 4-diphosphate reductase (dmpp), EC 1.17.1.2
   H+ + 1-hydroxy-2-methyl-2-(E)-butenyl 4-diphosphate + NADH => Dimethylallyl diphosphate + H2O + NAD+  (cytosol)
   Genes: WP_013656939.1 or WP_013657265.1

10. Dimethylallyltranstransferase, EC 2.5.1.1
   Dimethylallyl diphosphate + Isopentenyl diphosphate => Geranyl diphosphate + Diphosphate  (cytosol)
   Genes: WP_013656768.1

11. Geranyltranstransferase, EC 2.5.1.10
   Geranyl diphosphate + Isopentenyl diphosphate => Farnesyl diphosphate + Diphosphate  (cytosol)
   Genes: WP_013656768.1 or WP_013658236.1

12. Octaprenyl pyrophosphate synthase, EC 2.5.1.90
   Farnesyl diphosphate + 5 Isopentenyl diphosphate => All-trans-Octaprenyl diphosphate + 5 Diphosphate  (cytosol)

13. 1,4-dihydroxy-2-naphthoate octaprenyltransferase
   1,4-Dihydroxy-2-naphthoate + All-trans-Octaprenyl diphosphate => 2-Demethylmenaquinone 8 + CO2 + H+ + Diphosphate  (cytosol)
   Genes: WP_013655893.1

14. S-adenosylmethione:2-demethylmenaquinone methyltransferase
   2-Demethylmenaquinone 8 + S-Adenosyl-L-methionine => S-Adenosyl-L-homocysteine + H+ + Menaquinone 8  (cytosol)
   Genes: WP_013655355.1 or WP_013656626.1

15. Undecaprenyl diphosphate synthase, EC 2.5.1, 2.5.1.31, 2.5.1.
   Farnesyl diphosphate + 8 Isopentenyl diphosphate => 8 Diphosphate + Undecaprenyl diphosphate  (cytosol)
   Genes: WP_013657422.1 or WP_013658236.1

16. Isopentenyl-diphosphate D-isomerase, EC 5.3.3.2
   Isopentenyl diphosphate <=> Dimethylallyl diphosphate  (cytosol)
   Genes: WP_013656315.1

17. 1-hydroxy-2-methyl-2-(E)-butenyl 4-diphosphate reductase (ipdp), EC 1.17.1.2
   H+ + 1-hydroxy-2-methyl-2-(E)-butenyl 4-diphosphate + NADH => H2O + Isopentenyl diphosphate + NAD+  (cytosol)
   Genes: WP_013656939.1 or WP_013657265.1

18. Thiazole phosphate synthesis
   ATP + L-Cysteine + 1-deoxy-D-xylulose 5-phosphate + L-Tyrosine => 4-Methyl-5-(2-phosphoethyl)-thiazole + L-Alanine + AMP + CO2 + H+ + H2O + Diphosphate + 4-Hydroxy-benzyl alcohol  (cytosol)
   Genes: WP_013657652.1 or (WP_013657144.1 and WP_013657546.1)

19. Thiamine-phosphate diphosphorylase, EC 2.5.1.3
   2-Methyl-4-amino-5-hydroxymethylpyrimidine diphosphate + 4-Methyl-5-(2-phosphoethyl)-thiazole + H+ => Diphosphate + Thiamin monophosphate  (cytosol)
   Genes: WP_013658119.1 or WP_013658120.1

20. Thiamine-phosphate kinase, EC 2.7.4.16
   ATP + Thiamin monophosphate => ADP + Thiamine diphosphate  (cytosol)

21. Thiamin pyrophosphatase, EC 3.6.1.15
   H2O + Thiamine diphosphate => H+ + Phosphate + Thiamin monophosphate  (cytosol)
   Genes: WP_013658966.1

22. Acidphosphatase, EC 3.1.3.2
   2 H2O + Thiamine diphosphate => H+ + 2 Phosphate + Thiamin  (cytosol)

23. 4-amino-2-methyl-5-phosphomethylpyrimidine synthetase
   5-amino-1-(5-phospho-D-ribosyl)imidazole + H2O + NAD+ => 4-Amino-2-methyl-5-phosphomethylpyrimidine + 2 Formate + 3 H+ + NADH  (cytosol)
   Genes: WP_013656186.1

24. Phosphomethylpyrimidine kinase, EC 2.7.4.7
   4-Amino-2-methyl-5-phosphomethylpyrimidine + ATP => 2-Methyl-4-amino-5-hydroxymethylpyrimidine diphosphate + ADP  (cytosol)
   Genes: WP_013658119.1 or WP_013658862.1

25. 2-Methyl-4-amino-5-hydroxymethylpyrimidine diphosphatase
   2-Methyl-4-amino-5-hydroxymethylpyrimidine diphosphate + H2O => 4-Amino-2-methyl-5-phosphomethylpyrimidine + H+ + Phosphate  (cytosol)
   Genes: WP_013657569.1 or WP_013658966.1

26. L-aspartate oxidase, EC 1.5.99
   L-Aspartate + Fumarate => H+ + Iminoaspartate + Succinate  (cytosol)

27. Quinolinate synthase, EC 2.5.1.72
   Dihydroxyacetone phosphate + Iminoaspartate => 2 H2O + Phosphate + Quinolinate  (cytosol)
   Genes: WP_013656614.1

28. Nicotinate-nucleotide diphosphorylase (carboxylating), EC 2.4.2.19
   2 H+ + 5-Phospho-alpha-D-ribose 1-diphosphate + Quinolinate => CO2 + Nicotinate D-ribonucleotide + Diphosphate  (cytosol)
   Genes: WP_013656616.1

29. Biotin synthase, EC 2.8.1.6
   Dethiobiotin + 2 Sulfur <=> Biotin + Hydrogen sulfide  (cytosol)
   Genes: WP_013657651.1

30. Biotin synthase, EC 2.8.1.6
   S-Adenosyl-L-methionine + Dethiobiotin + Sulfur => Biotin + 5'-Deoxyadenosine + H+ + L-Methionine  (cytosol)
   Genes: WP_013655398.1

31. 5'-deoxyadenosine nuclosidase
   5'-Deoxyadenosine + H2O => 5'-deoxyribose + Adenine  (cytosol)

32. 3,4-Dihydroxy-2-butanone-4-phosphate synthase, EC 4.1.99.12
   D-Ribulose 5-phosphate => 3,4-dihydroxy-2-butanone 4-phosphate + Formate + H+  (cytosol)
   Genes: WP_013657708.1

33. Riboflavin synthase, EC 2.5.1.78
   4-(1-D-Ribitylamino)-5-aminouracil + 3,4-dihydroxy-2-butanone 4-phosphate => 6,7-Dimethyl-8-(1-D-ribityl)lumazine + 2 H2O + Phosphate  (cytosol)
   Genes: WP_013657707.1 or (WP_013657707.1 and WP_013657709.1)

34. Riboflavin synthase, EC 2.5.1.9
   2 6,7-Dimethyl-8-(1-D-ribityl)lumazine => 4-(1-D-Ribitylamino)-5-aminouracil + Riboflavin  (cytosol)
   Genes: WP_013657709.1 or (WP_013657707.1 and WP_013657709.1)

35. Riboflavin kinase, EC 2.7.1.26
   ATP + Riboflavin => ADP + FMN + H+  (cytosol)
   Genes: WP_013657410.1

36. FMN adenylyltransferase, EC 2.7.7.2
   ATP + FMN + H+ => FAD + Diphosphate  (cytosol)
   Genes: WP_013657410.1

37. FMN reductase, EC 1.5.1.42
   FMN + H+ + NADH => Reduced FMN + NAD+  (cytosol)
   Genes: WP_013656991.1

38. Dihydrofolate synthase, EC 6.3.2.17
   ATP + Dihydropteroate + L-Glutamate => ADP + 7,8-Dihydrofolate + H+ + Phosphate  (cytosol)
   Genes: WP_083801326.1

39. Dihydrofolate reductase, EC 1.5.1.3
   7,8-Dihydrofolate + H+ + NADPH <=> NADP+ + 5,6,7,8-Tetrahydrofolate  (cytosol)
   Genes: WP_013655139.1 or WP_013655643.1

40. Gamma-glutamylcysteine synthetase, EC 6.3.2.2
   ATP + L-Cysteine + L-Glutamate => ADP + Gamma-L-Glutamyl-L-cysteine + H+ + Phosphate  (cytosol)
   Genes: WP_013656034.1

41. Glutathione synthetase, EC 6.3.2.3
   ATP + Gamma-L-Glutamyl-L-cysteine + Glycine => ADP + Reduced glutathione + H+ + Phosphate  (cytosol)

42. Glutathione hydralase (periplasmic), EC 3.4.19, 3.4.19.13
   Reduced glutathione + H2O => Cys-Gly + L-Glutamate  (periplasm)

43. GTP cyclohydrolase I, EC 3.5.4.16
   GTP + H2O => 2-Amino-4-hydroxy-6-(erythro-1,2,3-trihydroxypropyl)dihydropteridine triphosphate + Formate + H+  (cytosol)
   Genes: WP_013658426.1

44. Dihydroneopterin triphosphate pyrophosphatase, EC 3.6.1.67
   2-Amino-4-hydroxy-6-(erythro-1,2,3-trihydroxypropyl)dihydropteridine triphosphate + H2O => Dihydroneopterin monophosphate + H+ + Diphosphate  (cytosol)
   Genes: WP_013655158.1 or WP_013655290.1

45. Dihydroneopterin monophosphate dephosphorylase, EC 3.6.1.-
   Dihydroneopterin monophosphate + H2O => Dihydroneopterin + Phosphate  (cytosol)
   Genes: WP_013655158.1 or WP_013659119.1

46. GTP cyclohydrolase II (25drapp), EC 3.5.4.25
   GTP + 3 H2O => 2,5-Diamino-6-(ribosylamino)-4-(3H)-pyrimidinone 5'-phosphate + Formate + 2 H+ + Diphosphate  (cytosol)
   Genes: WP_013657708.1

47. Diaminohydroxyphosphoribosylaminopryrimidine deaminase (25drapp), EC 3.5.4.26
   2,5-Diamino-6-(ribosylamino)-4-(3H)-pyrimidinone 5'-phosphate + H+ + H2O => 5-Amino-6-(5'-phosphoribosylamino)uracil + Ammonium  (cytosol)
   Genes: WP_013657710.1

48. 5-amino-6-(5-phosphoribosylamino)uracil reductase, EC 1.1.1.193
   5-Amino-6-(5'-phosphoribosylamino)uracil + H+ + NADPH => 5-Amino-6-(5'-phosphoribitylamino)uracil + NADP+  (cytosol)
   Genes: WP_013657710.1

49. Pyrimidine phosphatase, EC 3.1.3.-
   5-Amino-6-(5'-phosphoribitylamino)uracil + H2O => 4-(1-D-Ribitylamino)-5-aminouracil + Phosphate  (cytosol)

50. GTP diphosphokinase, EC 2.7.6.5
   ATP + GTP => AMP + Guanosine 3'-diphosphate 5'-triphosphate + H+  (cytosol)
   Genes: WP_013657543.1 or WP_013657860.1

51. Guanosine 3'-diphosphate 5'-triphosphate 3'-diphosphatase, EC 3.1.7.2
   Guanosine 3'-diphosphate 5'-triphosphate + H2O => GTP + Diphosphate  (cytosol)

52. Hydroxyethylthiazole kinase, EC 2.7.1.50
   4-Methyl-5-(2-hydroxyethyl)-thiazole + ATP => 4-Methyl-5-(2-phosphoethyl)-thiazole + ADP + H+  (cytosol)
   Genes: WP_013658121.1

53. Hydroxymethylpyrimidine kinase (ATP), EC 2.7.1.49
   4-Amino-5-hydroxymethyl-2-methylpyrimidine + ATP => 4-Amino-2-methyl-5-phosphomethylpyrimidine + ADP + H+  (cytosol)
   Genes: WP_013658119.1 or WP_013658862.1

54. Isochorismate synthase, EC 5.4.4.2
   Chorismate <=> Isochorismate  (cytosol)

55. 3-methyl-2-oxobutanoate hydroxymethyltransferase, EC 2.1.2.11
   3-Methyl-2-oxobutanoate + H2O + 5,10-Methylenetetrahydrofolate => 2-Dehydropantoate + 5,6,7,8-Tetrahydrofolate  (cytosol)

56. 2-dehydropantoate 2-reductase, EC 1.1.1.169
   2-Dehydropantoate + H+ + NADPH => NADP+ + (R)-Pantoate  (cytosol)
   Genes: WP_013656568.1 or WP_013657836.1

57. Pantothenate synthase, EC 6.3.2.1
   Beta-Alanine + ATP + (R)-Pantoate => AMP + H+ + (R)-Pantothenate + Diphosphate  (cytosol)
   Genes: WP_013656185.1

58. Pantothenate kinase, EC 2.7.1.33
   ATP + (R)-Pantothenate => D-4'-Phosphopantothenate + ADP + H+  (cytosol)
   Genes: WP_013656664.1 or WP_013658344.1

59. Phosphopantothenate-cysteine ligase, EC 6.3.2.5
   D-4'-Phosphopantothenate + CTP + L-Cysteine => N-((R)-4-Phosphopantothenoyl)-L-cysteine + CMP + H+ + Diphosphate  (cytosol)
   Genes: WP_013658345.1

60. Phosphopantothenoylcysteine decarboxylase, EC 4.1.1.36
   N-((R)-4-Phosphopantothenoyl)-L-cysteine + H+ => CO2 + Pantetheine 4'-phosphate  (cytosol)
   Genes: WP_013658345.1

61. Pantetheine-phosphate adenylyltransferase, EC 2.7.7.3
   ATP + H+ + Pantetheine 4'-phosphate => Dephospho-CoA + Diphosphate  (cytosol)
   Genes: WP_013656808.1

62. Dephospho-CoA kinase, EC 2.7.1.24
   ATP + Dephospho-CoA => ADP + CoA + H+  (cytosol)
   Genes: WP_013657072.1

63. NAD diphosphatase, EC 3.6.1.9
   H2O + NAD+ => AMP + 2 H+ + NMN  (cytosol)
   Genes: WP_013657962.1 or WP_013658203.1

64. Nicotinamide-nucleotide adenylyltransferase, EC 2.7.7.18
   ATP + H+ + NMN => NAD+ + Diphosphate  (cytosol)
   Genes: WP_013657120.1 or WP_013658879.1

65. NAD kinase, EC 2.7.1.23
   ATP + NAD+ => ADP + H+ + NADP+  (cytosol)
   Genes: WP_050794677.1

66. NAD nucleosidase, EC 3.5.1.-
   H2O + NAD+ => ADPribose + H+ + Nicotinamide  (cytosol)

67. Nicotinamidase, EC 3.5.1.19
   H2O + Nicotinamide => Nicotinate + Ammonium  (cytosol)
   Genes: WP_013656564.1

68. NAD synthase (nh3), EC 6.3.1.5
   ATP + Deamino-NAD+ + Ammonium => AMP + H+ + NAD+ + Diphosphate  (cytosol)
   Genes: WP_013656567.1

69. Ribosylnicotinamide kinase, EC 2.7.1.22
   ATP + N Ribosylnicotinamide C11H15N2O5 => ADP + H+ + NMN  (cytosol)
   Genes: WP_013658177.1 or WP_013658879.1

70. O-succinylbenzoate-CoA synthase, EC 4.2.1.113
   2-Succinyl-6-hydroxy-2,4-cyclohexadiene-1-carboxylate => H2O + O-Succinylbenzoate  (cytosol)

71. O-succinylbenzoate-CoA ligase, EC 6.2.1.26
   ATP + CoA + O-Succinylbenzoate => AMP + Diphosphate + O-Succinylbenzoyl-CoA  (cytosol)
   Genes: WP_013658834.1

72. Naphthoate synthase, EC 4.1.3.36
   O-Succinylbenzoyl-CoA => CoA + 1,4-Dihydroxy-2-naphthoate  (cytosol)

73. 4-Hydroxy-L-threonine kinase, EC 2.7.1
   4-Hydroxy-L-threonine + ATP => ADP + H+ + O-Phospho-4-hydroxy-L-threonine  (cytosol)

74. 4-Hydroxy-L-threonine synthase, EC 4.2.3.1
   H2O + O-Phospho-4-hydroxy-L-threonine => 4-Hydroxy-L-threonine + Phosphate  (cytosol)
   Genes: WP_013656380.1

75. D-alanine transaminase
   D-Alanine + Pyridoxal 5'-phosphate => Pyridoxamine 5'-phosphate + Pyruvate  (cytosol)

76. Pyridoxamine 5'-phosphate oxidase, EC 1.4.3.5
   H2O + O2 + Pyridoxamine 5'-phosphate => Hydrogen peroxide + Ammonium + Pyridoxal 5'-phosphate  (cytosol)
   Genes: WP_013657997.1

77. Biotin synthase
   [2Fe-2S] iron-sulfur cluster + S-Adenosyl-L-methionine + Dethiobiotin => [2Fe-1S] desulfurated iron-sulfur cluster + Biotin + 5'-Deoxyadenosine + H+ + L-Methionine  (cytosol)
   Genes: WP_013655398.1

78. ISC [2Fe-2S] regeneration
   [2Fe-1S] desulfurated iron-sulfur cluster + IscS with bound sulfur + IscU scaffold protein => 4 H+ + IscS sulfur acceptor protein + IscU with bound [2Fe-2S] cluster  (cytosol)
   Genes: WP_013657820.1 and WP_013657821.1

79. ISC Cysteine desulfuration
   L-Cysteine + IscS sulfur acceptor protein => L-Alanine + IscS with bound sulfur  (cytosol)
   Genes: WP_013657821.1

80. ISC [2Fe-2S] Transfer
   4 H+ + IscU with bound [2Fe-2S] cluster => [2Fe-2S] iron-sulfur cluster + IscU scaffold protein  (cytosol)
   Genes: WP_013657820.1 and WP_013657821.1

81. Coproporphyrinogen oxidase (O2 required), EC 1.3.3.3
   Coproporphyrinogen III + 2 H+ + O2 => 2 CO2 + 2 H2O + Protoporphyrinogen IX  (cytosol)
   Genes: WP_013657540.1

82. Protoporphyrinogen oxidase (aerobic), EC 1.3.3.4
   1.5 O2 + Protoporphyrinogen IX => 3 H2O + Protoporphyrin  (cytosol)
   Genes: WP_013655098.1 or WP_013656651.1 or WP_013658867.1

83. Ferrochelatase, EC 4.99.1.1
   Fe2+ + Protoporphyrin => 2 H+ + Protoheme  (cytosol)

84. Protoporphyrinogen oxidase (anaerobic), EC 1.3.3.4
   3 Fumarate + Protoporphyrinogen IX => Protoporphyrin + 3 Succinate  (cytosol)
   Genes: WP_013655098.1

85. Oxygen Independent coproporphyrinogen-III oxidase, EC 1.3.99.22
   2 S-Adenosyl-L-methionine + Coproporphyrinogen III => 2 CO2 + 2 5'-Deoxyadenosine + 2 L-Methionine + Protoporphyrinogen IX  (cytosol)
   Genes: WP_013657192.1

86. Glutamate-1-semialdehyde aminotransferase, EC 5.4.3.8
   L-Glutamate 1-semialdehyde <=> 5-Amino-4-oxopentanoate  (cytosol)
   Genes: WP_013658612.1

87. Porphobilinogen synthase, EC 4.2.1.24
   2 5-Amino-4-oxopentanoate => H+ + 2 H2O + Porphobilinogen  (cytosol)
   Genes: WP_013658613.1

88. Hydroxymethylbilane synthase, EC 4.3.1.8
   H2O + 4 Porphobilinogen => Hydroxymethylbilane + 4 Ammonium  (cytosol)
   Genes: WP_013658615.1

89. Uroporphyrinogen-III synthase, EC 4.2.1.75
   Hydroxymethylbilane => H2O + Uroporphyrinogen III  (cytosol)
   Genes: WP_013658614.1

90. Uroporphyrinogen methyltransferase, EC 2.1.1.107
   2 S-Adenosyl-L-methionine + Uroporphyrinogen III => 2 S-Adenosyl-L-homocysteine + Dihydrosirohydrochlorin + H+  (cytosol)
   Genes: WP_013656828.1 or WP_013658614.1

91. Sirohydrochlorin dehydrogenase (NAD), EC 1.3.1.76
   Dihydrosirohydrochlorin + NAD+ => H+ + NADH + Sirohydrochlorin  (cytosol)
   Genes: WP_013656828.1

92. Sirohydrochlorin ferrochelatase, EC 4.99.1.4
   Fe2+ + Sirohydrochlorin => 3 H+ + Siroheme  (cytosol)
   Genes: WP_013656828.1

93. Uroporphyrinogen decarboxylase (uroporphyrinogen III), EC 4.1.1.37
   4 H+ + Uroporphyrinogen III => 4 CO2 + Coproporphyrinogen III  (cytosol)

94. Glutamyl-tRNA reductase, EC 1.2.1.70
   L-Glutamyl-tRNA(Glu) + H+ + NADPH => L-Glutamate 1-semialdehyde + NADP+ + TRNA (Glu)  (cytosol)
   Genes: WP_083801317.1

95. Glutamyl-tRNA synthetase, EC 6.1.1.24
   ATP + L-Glutamate + TRNA (Glu) => AMP + L-Glutamyl-tRNA(Glu) + Diphosphate  (cytosol)
   Genes: WP_013656426.1

Genes: WP_013657569.1, WP_013658966.1, WP_013656380.1, WP_013657998.1, WP_013657155.1, WP_013655355.1, WP_013656626.1, WP_013656186.1, WP_013657710.1, WP_013657651.1, WP_013655398.1, WP_013659078.1, WP_013657540.1, WP_013657192.1, WP_013657708.1, WP_013655139.1, WP_013655643.1, WP_083801326.1, WP_013655893.1, WP_013656768.1, WP_013656939.1, WP_013657265.1, WP_013655158.1, WP_013659119.1, WP_013655290.1, WP_013657072.1, WP_013656568.1, WP_013657836.1, WP_013657420.1, WP_013656771.1, WP_013657410.1, WP_013656991.1, WP_013658612.1, WP_013656034.1, WP_083801317.1, WP_013656426.1, WP_013658236.1, WP_013658426.1, WP_013657543.1, WP_013657860.1, WP_013658121.1, WP_013658615.1, WP_013658119.1, WP_013658862.1, WP_013657820.1, WP_013657821.1, WP_013656315.1, WP_013657418.1, WP_013659039.1, WP_013657977.1, WP_013658306.1, WP_013657962.1, WP_013658203.1, WP_050794677.1, WP_013656567.1, WP_013657120.1, WP_013658879.1, WP_013656564.1, WP_013656616.1, WP_013656185.1, WP_013656664.1, WP_013658344.1, WP_013658613.1, WP_013658345.1, WP_013655098.1, WP_013656651.1, WP_013658867.1, WP_013656808.1, WP_013657997.1, WP_013656614.1, WP_013657707.1, WP_013657709.1, WP_013658177.1, WP_013656828.1, WP_013658834.1, WP_013657652.1, WP_013657144.1, WP_013657546.1, WP_013658120.1, WP_013657422.1, WP_013658614.1

Subsystem: Cofactor and Prosthetic Group Biosynthesis